# De Novo Triacylglycerol Biosynthesis TG(16:1(9Z)/18:2(9Z,12Z)/22:1(13Z)) (SMP0074329, PW075345)

Organism: Bos taurus
Category: Metabolic

## Summary
A triglyceride (TG, triacylglycerol, TAG, or triacylglyceride) is an ester derived from glycerol and three fatty acids. Triglycerides are the main constituents of body fat in humans and other animals, as well as vegetable fat. They are also present in the blood to enable the bidirectional transference of adipose fat and blood glucose from the liver, and are a major component of human skin oils (Wikipedia). De novo biosynthesis of triglycerides is also known as the phosphatidic acid pathway, and it is mainly associated with the liver and adipose tissue. All membrane-localized enzymes are coloured dark green in the image. First, dihydroxyacetone phosphate (or glycerone phosphate) from glycolysis is used by the cytosolic enzyme glycerol-3-phosphate dehydrogenase [NAD(+)] to synthesize sn-glycerol 3-phosphate. Second, the mitochondrial outer membrane enzyme glycerol-3-phosphate acyltransferase esterifies an acyl-group to the sn-1 position of sn-glycerol 3-phosphate to form 1-acyl-sn-glycerol 3-phosphate (lysophosphatidic acid or LPA). The next three steps are localized to the endoplasmic reticulum membrane. The enzyme 1-acyl-sn-glycerol-3-phosphate acyltransferase converts LPA into phosphatidic acid (1,2-diacyl-sn-glycerol 3-phosphate) by esterifying an acyl-group to the sn-2 position of the glycerol backbone. Next, magnesium-dependent phosphatidate phosphatase catalyzes the conversion of phosphatidic acid into diacylglycerol. Last, the enzyme diacylglycerol O-acyltransferase synthesizes triacylglycerol from diacylglycerol and a fatty acyl-CoA.

## Reactions and transport
1. NADH + Dihydroxyacetone phosphate + Hydrogen Ion => NAD + Glycerol 3-phosphate; catalysed by Glycerol-3-phosphate dehydrogenase [NAD(+)], cytoplasmic (GPD1)
2. Palmitoleyl-CoA + Glycerol 3-phosphate => Coenzyme A + LPA(16:1(9Z)/0:0); catalysed by Dihydroxyacetone phosphate acyltransferase (GNPAT)
3. Transport: LPA(16:1(9Z)/0:0) [Mitochondrial Outer Membrane] => LPA(16:1(9Z)/0:0) [Endoplasmic Reticulum Membrane]
4. Linoleoyl-CoA + LPA(16:1(9Z)/0:0) => Coenzyme A + PA(16:1(9Z)/18:2(9Z,12Z)); catalysed by 1-acyl-sn-glycerol-3-phosphate acyltransferase alpha (AGPAT1)
5. PA(16:1(9Z)/18:2(9Z,12Z)) + Water => DG(16:1(9Z)/18:2(9Z,12Z)/0:0) + Phosphate; catalysed by Lipin 1 (LPIN1)
6. DG(16:1(9Z)/18:2(9Z,12Z)/0:0) + Erucoyl-CoA => Coenzyme A + TG(16:1(9Z)/18:2(9Z,12Z)/22:1(13Z)); catalysed by Diacylglycerol O-acyltransferase 1 (DGAT1)

## Linked pathways
Glycolysis via Dihydroxyacetone phosphate

## Proteins
Glycerol-3-phosphate dehydrogenase [NAD(+)], cytoplasmic (GPD1, Q5EA88); Dihydroxyacetone phosphate acyltransferase (GNPAT, A4IF87); Lipin 1 (LPIN1, E1BPE8); Diacylglycerol O-acyltransferase 1 (DGAT1, Q8MK44); 1-acyl-sn-glycerol-3-phosphate acyltransferase alpha (AGPAT1, Q95JH2)

## Metabolites
Coenzyme A; DG(16:1(9Z)/18:2(9Z,12Z)/0:0); Dihydroxyacetone phosphate; Erucoyl-CoA; Glycerol 3-phosphate; Hydrogen Ion; LPA(16:1(9Z)/0:0); Linoleoyl-CoA; NAD; NADH; PA(16:1(9Z)/18:2(9Z,12Z)); Palmitoleyl-CoA; Phosphate; TG(16:1(9Z)/18:2(9Z,12Z)/22:1(13Z)); Water